tetradecanoate biosynthesis (mitochondria) in an organism or community that the file does not name
Subsystem of ec042 (PaulineGHG/aucomana), a genome-scale metabolic model of an organism or community that the file does not name. It holds 12 reactions and 3 genes.

reaction | equation | compartment | EC | gene rule | PMID
acetoacetyl-[acyl-carrier protein] reductase | H+ + an acetoacetyl-[acp] + NADPH -> a (3R)-3-hydroxybutanoyl-[acp] + NADP+ | cytosol | - | (EC042_1163) or (EC042_3753) | -
(3R)-3-hydroxybutanoyl-[acyl-carrier-protein] hydratase | a (3R)-3-hydroxybutanoyl-[acp] -> H2O + a (2E)-but-2-enoyl-[acp] | cytosol | - | EC042_1039 | -
3-hydroxyhexanoyl-[acyl-carrier protein] reductase | a 3-oxohexanoyl-[acp] + NADPH + H+ -> a (3R)-3-hydroxyhexanoyl-[acp] + NADP+ | cytosol | - | (EC042_1163) or (EC042_3753) | -
(3R)-3-Hydroxybutanoyl-[acyl-carrier-protein] hydro-lyase | a (3R)-3-hydroxyhexanoyl-[acp] -> a (2E)-hex-2-enoyl-[acp] + H2O | cytosol | - | EC042_1039 | -
3-oxo-octanoyl-[acyl-carrier protein] reductase | a 3-oxooctanoyl-[acp] + H+ + NADPH -> NADP+ + a (3R)-3-hydroxyoctanoyl-[acp] | cytosol | - | (EC042_1163) or (EC042_3753) | -
(3R)-3-hydroxyoctanoyl-[acyl-carrier protein] hydro-lyase (oct-2-enoyl-[acyl-carrier protein]-forming) | a (3R)-3-hydroxyoctanoyl-[acp] -> a (2E)-oct-2-enoyl-[acp] + H2O | cytosol | - | EC042_1039 | -
3-oxo-decanoyl-[acyl-carrier protein] reductase | a 3-oxodecanoyl-[acp] + NADPH + H+ -> a (3R)-3-hydroxydecanoyl-[acp] + NADP+ | cytosol | - | (EC042_1163) or (EC042_3753) | -
(3R)-3-hydroxydecanoyl-[acyl-carrier protein] hydro-lyase | a (3R)-3-hydroxydecanoyl-[acp] -> a (2E)-dec-2-enoyl-[acp] + H2O | cytosol | - | EC042_1039 | -
3-oxo-dodecanoyl-[acyl-carrier protein] reductase | a 3-oxododecanoyl-[acp] + NADPH + H+ -> a (3R)-3-hydroxydodecanoyl-[acp] + NADP+ | cytosol | - | (EC042_1163) or (EC042_3753) | -
(3R)-3-Hydroxybutanoyl-[acyl-carrier-protein] hydro-lyase | a (3R)-3-hydroxydodecanoyl-[acp] -> a (2E)-dodec-2-enoyl-[acp] + H2O | cytosol | - | EC042_1039 | -
3-oxo-meristoyl-[acyl-carrier protein] reductase | H+ + a 3-oxotetradecanoyl-[acp] + NADPH -> a (3R)-3-hydroxytetradecanoyl-[acp] + NADP+ | cytosol | - | (EC042_1163) or (EC042_3753) | -
(3R)-3-Hydroxypalmitoyl-[acyl-carrier-protein] hydro-lyase | a (3R)-3-hydroxytetradecanoyl-[acp] -> a (2E)-tetradec-2-enoyl-[acp] + H2O | cytosol | - | EC042_1039 | -

Genes: EC042_1039, EC042_1163, EC042_3753